One subsystem of S40_minglc_871_04-11-2021 (andreas-wagner-uzh/community-assembly-2022), a genome-scale metabolic model of an organism or community that the file does not name: 7 reactions.
The model file names no subsystems; reactions are grouped by the subsystem or pathway that their identifiers have in BiGG, VMH, KEGG or MetaCyc, so a group may be only a fragment of its pathway.

reaction | equation | compartment | EC | gene rule | PMID
rxn00449 | L-xylo-Hexulonolactone => L-Ascorbate | cytosol | - | - | -
Glutathione:dehydroascorbate oxidoreductase | L-Ascorbate + gthox => 2 GSH + Dehydroascorbate | cytosol | - | - | -
5-Dehydro-4-deoxy-D-glucarate hydro-lyase (decarboxylating) | 5dh4dglc <=> H2O + CO2 + 2,5-Dioxopentanoate | cytosol | - | - | -
rxn06670 | NAD + 2-Dehydro-3-deoxy-L-pentonate <=> NADH + H+ + (4S)-5-Hydroxy-2,4-dioxopentanoate | cytosol | - | - | -
L-Gulono-1,4-lactone:NADP+ 1-oxidoreductase | NADP + L-Gulonolactone <=> NADPH + H+ + Glucurone | cytosol | - | - | -
rxn02346 | Pyruvate + 2h3oppan <=> 2-Dehydro-3-deoxy-D-glucarate | cytosol | - | - | -
rxn07495 | galctn-L => H2O + L-Galactono-1,4-lactone | cytosol | - | - | -

Subsystem: Ascorbate and aldarate metabolism